TRANSPORT, EXTRACELLULAR in an organism or community that the file does not name (part 5 of 6)
Subsystem of reduced_model_S8 (LewisLabUCSD/iCHO3K), a genome-scale metabolic model of an organism or community that the file does not name. It holds 940 reactions and 208 genes.

627. Y+LAT2 Utilized transport
   l-lysinium(1+) [cytosol] + sodium [extracellular space] + l-threonine [extracellular space] -> l-threonine [cytosol] + sodium [cytosol] + l-lysinium(1+) [extracellular space]
   Genes: Slc7a6 and Slc3a2

628. Amino Acid-Polyamine-Organocation (APC) TCDB:2.A.3.8.15
   l-proline [cytosol] + l-lysinium(1+) [extracellular space] -> l-lysinium(1+) [cytosol] + l-proline [extracellular space]
   Genes: (Slc7a6 or Slc7a9) and Slc3a2

629. Amino Acid-Polyamine-Organocation (APC) TCDB:2.A.3.8.1
   l-proline [cytosol] + l-tyrosine [extracellular space] <-> l-tyrosine [cytosol] + l-proline [extracellular space]
   Genes: Slc7a5

630. Amino Acid-Polyamine-Organocation (APC) TCDB:2.A.3.8.1
   l-valine [cytosol] + l-proline [extracellular space] <-> l-proline [cytosol] + l-valine [extracellular space]
   Genes: Slc7a5 and Slc3a2

631. Amino Acid-Polyamine-Organocation (APC) TCDB:2.A.3.8.1
   l-threonine [cytosol] + l-proline [extracellular space] <-> l-proline [cytosol] + l-threonine [extracellular space]
   Genes: Slc7a5 and Slc3a2

632. Y+LAT2 Utilized transport
   l-proline [cytosol] + sodium [extracellular space] + l-serine [extracellular space] -> l-serine [cytosol] + sodium [cytosol] + l-proline [extracellular space]
   Genes: Slc7a6 and Slc3a2

633. Y+LAT2 Utilized transport
   l-serine [cytosol] + sodium [extracellular space] + l-proline [extracellular space] -> l-proline [cytosol] + sodium [cytosol] + l-serine [extracellular space]
   Genes: Slc7a6 and Slc3a2

634. Y+LAT2 Utilized transport
   l-proline [cytosol] + sodium [extracellular space] + l-methionine [extracellular space] -> l-methionine [cytosol] + sodium [cytosol] + l-proline [extracellular space]
   Genes: Slc7a6 and Slc3a2

635. Y+LAT2 Utilized transport
   l-methionine [cytosol] + sodium [extracellular space] + l-proline [extracellular space] -> l-proline [cytosol] + sodium [cytosol] + l-methionine [extracellular space]
   Genes: Slc7a6 and Slc3a2

636. Y+LAT2 Utilized transport
   l-valine [cytosol] + sodium [extracellular space] + l-methionine [extracellular space] -> l-methionine [cytosol] + sodium [cytosol] + l-valine [extracellular space]
   Genes: Slc7a6 and Slc3a2

637. Y+LAT2 Utilized transport
   l-methionine [cytosol] + sodium [extracellular space] + l-valine [extracellular space] -> l-valine [cytosol] + sodium [cytosol] + l-methionine [extracellular space]
   Genes: Slc7a6 and Slc3a2

638. Y+LAT2 Utilized transport
   l-threonine [cytosol] + sodium [extracellular space] + l-methionine [extracellular space] -> l-methionine [cytosol] + sodium [cytosol] + l-threonine [extracellular space]
   Genes: Slc7a6 and Slc3a2

639. Y+LAT2 Utilized transport
   l-methionine [cytosol] + sodium [extracellular space] + l-threonine [extracellular space] -> l-threonine [cytosol] + sodium [cytosol] + l-methionine [extracellular space]
   Genes: Slc7a6 and Slc3a2

640. Amino Acid-Polyamine-Organocation (APC) TCDB:2.A.3.8.1
   l-threonine [cytosol] + l-tryptophan [extracellular space] <-> l-tryptophan [cytosol] + l-threonine [extracellular space]
   Genes: Slc7a5

641. L-threonine via sodium symport
   sodium [extracellular space] + l-threonine [extracellular space] -> l-threonine [cytosol] + sodium [cytosol]
   Genes: Slc38a1 or Slc38a2 or Slc38a4

642. Amino Acid-Polyamine-Organocation (APC) TCDB:2.A.3.8.1
   l-threonine [cytosol] + l-tyrosine [extracellular space] <-> l-tyrosine [cytosol] + l-threonine [extracellular space]
   Genes: Slc7a5

643. Amino Acid-Polyamine-Organocation (APC) TCDB:2.A.3.8.1
   l-threonine [cytosol] + l-valine [extracellular space] <-> l-valine [cytosol] + l-threonine [extracellular space]
   Genes: Slc7a5 and Slc3a2

644. Y+LAT2 Utilized transport
   l-tryptophan [cytosol] + sodium [extracellular space] + l-threonine [extracellular space] -> l-threonine [cytosol] + sodium [cytosol] + l-tryptophan [extracellular space]
   Genes: Slc7a6 and Slc3a2

645. Y+LAT2 Utilized transport
   l-threonine [cytosol] + sodium [extracellular space] + l-tryptophan [extracellular space] -> l-tryptophan [cytosol] + sodium [cytosol] + l-threonine [extracellular space]
   Genes: Slc7a6 and Slc3a2

646. Y+LAT2 Utilized transport
   l-tyrosine [cytosol] + sodium [extracellular space] + l-threonine [extracellular space] -> l-threonine [cytosol] + sodium [cytosol] + l-tyrosine [extracellular space]
   Genes: Slc7a6 and Slc3a2

647. Y+LAT2 Utilized transport
   l-threonine [cytosol] + sodium [extracellular space] + l-phenylalanine [extracellular space] -> l-phenylalanine [cytosol] + sodium [cytosol] + l-threonine [extracellular space]
   Genes: Slc7a6 and Slc3a2

648. Amino Acid-Polyamine-Organocation (APC) TCDB:2.A.3.8.15
   ornithine [extracellular space] + l-phenylalanine [cytosol] -> ornithine [cytosol] + l-phenylalanine [extracellular space]
   Genes: (Slc7a6 or Slc7a9) and Slc3a2

649. Y+LAT2 Utilized transport
   ornithine [cytosol] + sodium [extracellular space] + l-tryptophan [extracellular space] -> ornithine [extracellular space] + l-tryptophan [cytosol] + sodium [cytosol]
   Genes: Slc7a6 and Slc3a2

650. Amino Acid-Polyamine-Organocation (APC) TCDB:2.A.3.8.15
   ornithine [extracellular space] + l-tryptophan [cytosol] -> ornithine [cytosol] + l-tryptophan [extracellular space]
   Genes: (Slc7a6 or Slc7a9) and Slc3a2

651. Y+LAT2 Utilized transport
   ornithine [cytosol] + sodium [extracellular space] + l-phenylalanine [extracellular space] -> ornithine [extracellular space] + l-phenylalanine [cytosol] + sodium [cytosol]
   Genes: Slc7a6 and Slc3a2

652. Amino Acid-Polyamine-Organocation (APC) TCDB:2.A.3.8.15
   ornithine [extracellular space] + l-tyrosine [cytosol] -> ornithine [cytosol] + l-tyrosine [extracellular space]
   Genes: (Slc7a6 or Slc7a9) and Slc3a2

653. Y+LAT2 Utilized transport
   ornithine [cytosol] + sodium [extracellular space] + l-tyrosine [extracellular space] -> ornithine [extracellular space] + l-tyrosine [cytosol] + sodium [cytosol]
   Genes: Slc7a6 and Slc3a2

654. Amino Acid-Polyamine-Organocation (APC) TCDB:2.A.3.8.15
   ornithine [extracellular space] + l-proline [cytosol] -> ornithine [cytosol] + l-proline [extracellular space]
   Genes: (Slc7a6 or Slc7a9) and Slc3a2

655. Y+LAT2 Utilized transport
   ornithine [cytosol] + sodium [extracellular space] + l-proline [extracellular space] -> ornithine [extracellular space] + l-proline [cytosol] + sodium [cytosol]
   Genes: Slc7a6 and Slc3a2

656. Amino Acid-Polyamine-Organocation (APC) TCDB:2.A.3.8.15
   ornithine [extracellular space] + l-valine [cytosol] -> ornithine [cytosol] + l-valine [extracellular space]
   Genes: (Slc7a6 or Slc7a9) and Slc3a2

657. Y+LAT2 Utilized transport
   ornithine [cytosol] + sodium [extracellular space] + l-valine [extracellular space] -> ornithine [extracellular space] + l-valine [cytosol] + sodium [cytosol]
   Genes: Slc7a6 and Slc3a2

658. Amino Acid-Polyamine-Organocation (APC) TCDB:2.A.3.8.15
   ornithine [extracellular space] + l-threonine [cytosol] -> ornithine [cytosol] + l-threonine [extracellular space]
   Genes: (Slc7a6 or Slc7a9) and Slc3a2

659. Y+LAT2 Utilized transport
   ornithine [cytosol] + sodium [extracellular space] + l-threonine [extracellular space] -> ornithine [extracellular space] + l-threonine [cytosol] + sodium [cytosol]
   Genes: Slc7a6 and Slc3a2

660. Y+LAT2 Utilized transport
   l-threonine [cytosol] + sodium [extracellular space] + l-tyrosine [extracellular space] -> l-tyrosine [cytosol] + sodium [cytosol] + l-threonine [extracellular space]
   Genes: Slc7a6 and Slc3a2

661. Y+LAT2 Utilized transport
   l-proline [cytosol] + sodium [extracellular space] + l-threonine [extracellular space] -> l-threonine [cytosol] + sodium [cytosol] + l-proline [extracellular space]
   Genes: Slc7a6 and Slc3a2

662. Y+LAT2 Utilized transport
   l-tryptophan [cytosol] + sodium [extracellular space] + l-proline [extracellular space] -> l-proline [cytosol] + sodium [cytosol] + l-tryptophan [extracellular space]
   Genes: Slc7a6 and Slc3a2

663. Y+LAT2 Utilized transport
   l-proline [cytosol] + sodium [extracellular space] + l-tryptophan [extracellular space] -> l-tryptophan [cytosol] + sodium [cytosol] + l-proline [extracellular space]
   Genes: Slc7a6 and Slc3a2

664. Y+LAT2 Utilized transport
   l-tyrosine [cytosol] + sodium [extracellular space] + l-proline [extracellular space] -> l-proline [cytosol] + sodium [cytosol] + l-tyrosine [extracellular space]
   Genes: Slc7a6 and Slc3a2

665. Y+LAT2 Utilized transport
   l-proline [cytosol] + sodium [extracellular space] + l-tyrosine [extracellular space] -> l-tyrosine [cytosol] + sodium [cytosol] + l-proline [extracellular space]
   Genes: Slc7a6 and Slc3a2

666. Y+LAT2 Utilized transport
   l-valine [cytosol] + sodium [extracellular space] + l-proline [extracellular space] -> l-proline [cytosol] + sodium [cytosol] + l-valine [extracellular space]
   Genes: Slc7a6 and Slc3a2

667. Y+LAT2 Utilized transport
   l-proline [cytosol] + sodium [extracellular space] + l-valine [extracellular space] -> l-valine [cytosol] + sodium [cytosol] + l-proline [extracellular space]
   Genes: Slc7a6 and Slc3a2

668. Y+LAT2 Utilized transport
   l-threonine [cytosol] + sodium [extracellular space] + l-proline [extracellular space] -> l-proline [cytosol] + sodium [cytosol] + l-threonine [extracellular space]
   Genes: Slc7a6 and Slc3a2

669. Y+LAT2 Utilized transport
   l-valine [cytosol] + sodium [extracellular space] + l-threonine [extracellular space] -> l-threonine [cytosol] + sodium [cytosol] + l-valine [extracellular space]
   Genes: Slc7a6 and Slc3a2

670. Y+LAT2 Utilized transport
   l-threonine [cytosol] + sodium [extracellular space] + l-valine [extracellular space] -> l-valine [cytosol] + sodium [cytosol] + l-threonine [extracellular space]
   Genes: Slc7a6 and Slc3a2

671. L-valine transport via diffusion (extracellular to cytosol)
   l-valine [extracellular space] <-> l-valine [cytosol]
   Genes: Slc43a1 or Slc43a2

672. Amino Acid-Polyamine-Organocation (APC) TCDB:2.A.3.8.1
   l-valine [cytosol] + l-serine [extracellular space] <-> l-serine [cytosol] + l-valine [extracellular space]
   Genes: Slc7a5

673. Y+LAT2 Utilized transport
   l-serine [cytosol] + sodium [extracellular space] + l-tryptophan [extracellular space] -> l-tryptophan [cytosol] + sodium [cytosol] + l-serine [extracellular space]
   Genes: Slc7a6 and Slc3a2

674. Y+LAT2 Utilized transport
   l-tryptophan [cytosol] + sodium [extracellular space] + l-serine [extracellular space] -> l-serine [cytosol] + sodium [cytosol] + l-tryptophan [extracellular space]
   Genes: Slc7a6 and Slc3a2

675. Y+LAT2 Utilized transport
   l-serine [cytosol] + sodium [extracellular space] + l-tyrosine [extracellular space] -> l-tyrosine [cytosol] + sodium [cytosol] + l-serine [extracellular space]
   Genes: Slc7a6 and Slc3a2

676. Y+LAT2 Utilized transport
   l-tyrosine [cytosol] + sodium [extracellular space] + l-serine [extracellular space] -> l-serine [cytosol] + sodium [cytosol] + l-tyrosine [extracellular space]
   Genes: Slc7a6 and Slc3a2

677. Y+LAT2 Utilized transport
   l-serine [cytosol] + sodium [extracellular space] + l-valine [extracellular space] -> l-valine [cytosol] + sodium [cytosol] + l-serine [extracellular space]
   Genes: Slc7a6 and Slc3a2

678. Y+LAT2 Utilized transport
   l-valine [cytosol] + sodium [extracellular space] + l-serine [extracellular space] -> l-serine [cytosol] + sodium [cytosol] + l-valine [extracellular space]
   Genes: Slc7a6 and Slc3a2

679. Amino Acid-Polyamine-Organocation (APC) TCDB:2.A.3.8.1
   l-valine [cytosol] + l-tryptophan [extracellular space] <-> l-tryptophan [cytosol] + l-valine [extracellular space]
   Genes: Slc7a5

680. Amino Acid-Polyamine-Organocation (APC) TCDB:2.A.3.8.1
   l-tyrosine [cytosol] + l-tryptophan [extracellular space] <-> l-tryptophan [cytosol] + l-tyrosine [extracellular space]
   Genes: Slc7a5

681. Y+LAT2 Utilized transport
   l-tryptophan [cytosol] + sodium [extracellular space] + l-tyrosine [extracellular space] -> l-tyrosine [cytosol] + sodium [cytosol] + l-tryptophan [extracellular space]
   Genes: Slc7a6 and Slc3a2

682. Y+LAT2 Utilized transport
   l-tyrosine [cytosol] + sodium [extracellular space] + l-tryptophan [extracellular space] -> l-tryptophan [cytosol] + sodium [cytosol] + l-tyrosine [extracellular space]
   Genes: Slc7a6 and Slc3a2

683. Y+LAT2 Utilized transport
   l-tryptophan [cytosol] + sodium [extracellular space] + l-valine [extracellular space] -> l-valine [cytosol] + sodium [cytosol] + l-tryptophan [extracellular space]
   Genes: Slc7a6 and Slc3a2

684. Y+LAT2 Utilized transport
   l-valine [cytosol] + sodium [extracellular space] + l-tryptophan [extracellular space] -> l-tryptophan [cytosol] + sodium [cytosol] + l-valine [extracellular space]
   Genes: Slc7a6 and Slc3a2

685. Amino Acid-Polyamine-Organocation (APC) TCDB:2.A.3.8.1
   l-valine [cytosol] + l-tyrosine [extracellular space] <-> l-tyrosine [cytosol] + l-valine [extracellular space]
   Genes: Slc7a5

686. Y+LAT2 Utilized transport
   l-tyrosine [cytosol] + sodium [extracellular space] + l-valine [extracellular space] -> l-valine [cytosol] + sodium [cytosol] + l-tyrosine [extracellular space]
   Genes: Slc7a6 and Slc3a2

687. Y+LAT2 Utilized transport
   l-valine [cytosol] + sodium [extracellular space] + l-tyrosine [extracellular space] -> l-tyrosine [cytosol] + sodium [cytosol] + l-valine [extracellular space]
   Genes: Slc7a6 and Slc3a2

688. Amino Acid-Polyamine-Organocation (APC) TCDB:2.A.3.8.15
   l-valine [cytosol] + l-lysinium(1+) [extracellular space] -> l-lysinium(1+) [cytosol] + l-valine [extracellular space]
   Genes: (Slc7a6 or Slc7a9) and Slc3a2

689. Amino Acid-Polyamine-Organocation (APC) TCDB:2.A.3.8.15
   l-valine [cytosol] + l-argininium(1+) [extracellular space] -> l-argininium(1+) [cytosol] + l-valine [extracellular space]
   Genes: (Slc7a6 or Slc7a9) and Slc3a2

690. Amino Acid-Polyamine-Organocation (APC) TCDB:2.A.3.8.15
   l-threonine [cytosol] + l-lysinium(1+) [extracellular space] -> l-lysinium(1+) [cytosol] + l-threonine [extracellular space]
   Genes: (Slc7a6 or Slc7a9) and Slc3a2

691. Amino Acid-Polyamine-Organocation (APC) TCDB:2.A.3.8.15
   l-threonine [cytosol] + l-argininium(1+) [extracellular space] -> l-argininium(1+) [cytosol] + l-threonine [extracellular space]
   Genes: (Slc7a6 or Slc7a9) and Slc3a2

692. heparan sulfate transport, golgi to extracellular
   heparan sulfate proteoglycan [Golgi apparatus] -> heparan sulfate proteoglycan [extracellular space]

693. Hypoxanthine transport
   hypoxanthine [extracellular space] <-> hypoxanthine [cytosol]
   Genes: Slc29a2 or LOC100754792

694. L-iduronate transport, extracellular
   l-iduronate [extracellular space] <-> l-iduronate [cytosol]

695. Transport of Indole-3-Acetate
   indole 3 acetate c10h8no2 [cytosol] <-> indole 3 acetate c10h8no2 [extracellular space]

696. Inosine transport (diffusion)
   inosine [extracellular space] <-> inosine [cytosol]
   Genes: Slc29a2 or LOC100754792

697. keratan sulfate II (core2) transport, golgi to extracellular
   keratan sulfate ii (core 2-linked) [Golgi apparatus] -> keratan sulfate ii (core 2-linked) [extracellular space]

698. keratan sulfate II (core4) transport, golgi to extracellular
   keratan sulfate ii (core 4-linked) [Golgi apparatus] -> keratan sulfate ii (core 4-linked) [extracellular space]

699. lactose transport from Golgi to extracellular (via vesicle)
   lactose c12h22o11 [Golgi apparatus] -> lactose c12h22o11 [extracellular space]

700. leukotriene B4 transport
   atp c10h12n5o13p3 [cytosol] + h2o [cytosol] + leukotriene b4(1-) [extracellular space] <-> H+ [cytosol] + phosphate [cytosol] + adp c10h12n5o10p2 [cytosol] + 5,12-dihydroxy-6,8,10,14-eicosatetraenoic acid [cytosol]
   Genes: Abcc4

701. xenobiotic transport
   limnen c [extracellular space] <-> limnen c [cytosol]

702. Transport of L-Kynurenine
   l-kynurenine [extracellular space] <-> l-kynurenine [cytosol]
   Genes: Slc43a1 or Slc43a2

703. lysophosphatidylcholine transport
   lysophosphatidylcholine [extracellular space] <-> lysophosphatidylcholine [cytosol]
   Genes: Mfsd2a or Mfsd2b

704. mannose transport (uniport)
   d-mannose [extracellular space] <-> d-mannose [cytosol]
   Genes: Slc2a1 or Slc2a2 or LOC100770570

705. D-mannose transport via sodium cotransport
   sodium [extracellular space] + d-mannose [extracellular space] <-> d-mannose [cytosol] + sodium [cytosol]
   Genes: Slc5a10 or Slc5a9

706. Na+ / iodide cotransport
   2 sodium [extracellular space] + iodide [extracellular space] <-> iodide [cytosol] + 2 sodium [cytosol]
   Genes: Slc5a5

707. xenobiotic transport
   naphthalene [extracellular space] <-> naphthalene [cytosol]
   Genes: Abcb1

708. oagd3 hs transport
   9-o-acetylated gd3 [cytosol] <-> 9-o-acetylated gd3 [extracellular space]

709. oagt3 hs transport
   9-o-acetylated gt3 [cytosol] <-> 9-o-acetylated gt3 [extracellular space]

710. xenobiotic transport
   naphthalene epoxide [extracellular space] <-> naphthalene epoxide [cytosol]
   Genes: Abcb1

711. Transport of 1-Alkyl 2-Acteylglycerol 3-Phosphocholine
   atp c10h12n5o13p3 [cytosol] + h2o [cytosol] + 1-alkyl 2-acteylglycerol 3-phosphocholine [cytosol] -> H+ [cytosol] + phosphate [cytosol] + adp c10h12n5o10p2 [cytosol] + 1-alkyl 2-acteylglycerol 3-phosphocholine [extracellular space]
   Genes: Abcb4 or Abca1 or Atp8b1 or Atp8b2 or Atp10a

712. phosphatidylcholine transporter
   atp c10h12n5o13p3 [cytosol] + h2o [cytosol] + phosphatidylcholine [cytosol] -> H+ [cytosol] + phosphate [cytosol] + adp c10h12n5o10p2 [cytosol] + phosphatidylcholine [extracellular space]
   Genes: Abcb4

713. xenobiotic transport
   perillyl alcohol [extracellular space] <-> perillyl alcohol [cytosol]
   Genes: Abcb1

714. Phosphatidylglycerol Transport by ABCa3
   atp c10h12n5o13p3 [cytosol] + h2o [cytosol] + phosphatidylglycerol(1-) [cytosol] -> H+ [cytosol] + phosphate [cytosol] + adp c10h12n5o10p2 [cytosol] + phosphatidylglycerol(1-) [extracellular space]
   Genes: Abca3

715. Secretion of Phenylacetylglycine
   phenylacetylglycine [cytosol] -> phenylacetylglycine [extracellular space]
   Genes: Slc16a5

716. Transport of Phenylpyruvate via Proton Symport
   H+ [extracellular space] + keto-phenylpyruvate [extracellular space] <-> H+ [cytosol] + phenylpyruvate [cytosol]
   Genes: Slc16a1 or Slc16a7 or Slc16a3

717. fatty acid transport via diffusion
   phytanic acid [extracellular space] <-> phytanic acid [cytosol]

718. phosphate transport in/out via Na+ symporter
   1.5 sodium [extracellular space] + phosphate [extracellular space] <-> phosphate [cytosol] + 1.5 sodium [cytosol]
   Genes: Slc20a1 or Slc20a2

719. phosphate transport in/out via two Na+ symporter
   2 sodium [extracellular space] + phosphate [extracellular space] <-> phosphate [cytosol] + 2 sodium [cytosol]
   Genes: Slc34a3 or Slc20a2 or Slc20a1

720. Transport of Pregnenolone Sulfate, Extracellular
   atp c10h12n5o13p3 [cytosol] + h2o [cytosol] + pregnenolone sulfate [cytosol] -> H+ [cytosol] + phosphate [cytosol] + adp c10h12n5o10p2 [cytosol] + pregnenolone sulfate [extracellular space]
   Genes: Abcb1

721. Transport of Pregnenolone, Extracellular
   atp c10h12n5o13p3 [cytosol] + h2o [cytosol] + pregnenolone [cytosol] -> H+ [cytosol] + phosphate [cytosol] + adp c10h12n5o10p2 [cytosol] + pregnenolone [extracellular space]
   Genes: Abcb1

722. pyruvate reversible transport via proton symport
   H+ [extracellular space] + pyruvate [extracellular space] <-> H+ [cytosol] + pyruvate [cytosol]
   Genes: Slc16a3 or Slc16a7 or Slc16a1

723. Acetoacetate/Pyruvate extracellular transport
   acetoacetate [cytosol] + pyruvate [extracellular space] <-> pyruvate [cytosol] + acetoacetate [extracellular space]
   Genes: Slc16a1

724. acetoacetate transport via proton symport
   H+ [extracellular space] + acetoacetate [extracellular space] <-> H+ [cytosol] + acetoacetate [cytosol]
   Genes: Slc16a1 or Slc16a7 or Slc16a8 or Slc16a3 or Slc16a14

725. Acetoacetate/Acetate extracellular transport
   acetoacetate [cytosol] + acetate [extracellular space] <-> acetate [cytosol] + acetoacetate [extracellular space]
   Genes: Slc16a1

726. acetate reversible transport via proton symport
   H+ [extracellular space] + acetate [extracellular space] <-> H+ [cytosol] + acetate [cytosol]
   Genes: Slc16a1 or Slc16a7 or Slc16a8 or Slc16a3 or Slc16a14

727. 2-Hydroxybutyrate/Acetate extracellular transport
   2 hydroxybutyrate c4h7o3 [cytosol] + acetate [extracellular space] <-> acetate [cytosol] + 2 hydroxybutyrate c4h7o3 [extracellular space]
   Genes: Slc16a1

728. 2-hydroxybutyrate cotransport with proton
   H+ [extracellular space] + 2 hydroxybutyrate c4h7o3 [extracellular space] <-> H+ [cytosol] + 2 hydroxybutyrate c4h7o3 [cytosol]
   Genes: Slc16a7 or Slc16a1 or Slc16a3 or Slc16a8

729. 2-Hydroxybutyrate/Acetoacetate extracellular transport
   acetoacetate [cytosol] + 2 hydroxybutyrate c4h7o3 [extracellular space] <-> 2 hydroxybutyrate c4h7o3 [cytosol] + acetoacetate [extracellular space]
   Genes: Slc16a1

730. 2-Hydroxybutyrate/pyruvate extracellular transport
   2 hydroxybutyrate c4h7o3 [cytosol] + pyruvate [extracellular space] <-> pyruvate [cytosol] + 2 hydroxybutyrate c4h7o3 [extracellular space]
   Genes: Slc16a1

731. 2-Hydroxybutyrate/Formate extracellular transport
   2 hydroxybutyrate c4h7o3 [cytosol] + formate [extracellular space] <-> formate [cytosol] + 2 hydroxybutyrate c4h7o3 [extracellular space]
   Genes: Slc16a1

732. 2-Hydroxybutyrate/Propionate extracellular transport
   2 hydroxybutyrate c4h7o3 [cytosol] + propionate (n-c3:0) [extracellular space] <-> 2 hydroxybutyrate c4h7o3 [extracellular space] + propionate (n-c3:0) [cytosol]
   Genes: Slc16a1

733. 2-Hydroxybutyrate/Lactate extracellular transport
   (s)-lactate [extracellular space] + 2 hydroxybutyrate c4h7o3 [cytosol] <-> (s)-lactate [cytosol] + 2 hydroxybutyrate c4h7o3 [extracellular space]
   Genes: Slc16a1

734. 2-Hydroxybutyrate/Butyrate extracellular transport
   2 hydroxybutyrate c4h7o3 [cytosol] + butyrate (n-c4:0) [extracellular space] <-> 2 hydroxybutyrate c4h7o3 [extracellular space] + butyrate (n-c4:0) [cytosol]
   Genes: Slc16a1

735. 2-Hydroxybutyrate/retinoate extracellular transport
   2 hydroxybutyrate c4h7o3 [cytosol] + retinoate [extracellular space] <-> 2 hydroxybutyrate c4h7o3 [extracellular space] + retinoate [cytosol]
   Genes: Slc16a1

736. 2-oxoglutarate/2-hydroxybutyrate extracellular transport
   2 hydroxybutyrate c4h7o3 [cytosol] + 2-oxoglutarate [extracellular space] <-> 2-oxoglutarate [cytosol] + 2 hydroxybutyrate c4h7o3 [extracellular space]
   Genes: Slc16a1

737. 3-hydroxybutyrate/2-hydroxybutyrate extracellular transport
   2 hydroxybutyrate c4h7o3 [cytosol] + (r)-3-hydroxybutanoate [extracellular space] <-> 2 hydroxybutyrate c4h7o3 [extracellular space] + (r)-3-hydroxybutanoate [cytosol]
   Genes: Slc16a1

738. Major Facilitator(MFS) TCDB:2.A.1.13.1
   (r)-3-hydroxybutanoate [cytosol] + pyruvate [extracellular space] <-> pyruvate [cytosol] + (r)-3-hydroxybutanoate [extracellular space]
   Genes: Slc16a1

739. 2-oxoglutarate/3-hydroxybutyrate extracellular transport
   2-oxoglutarate [extracellular space] + (r)-3-hydroxybutanoate [cytosol] <-> 2-oxoglutarate [cytosol] + (r)-3-hydroxybutanoate [extracellular space]
   Genes: Slc16a1

740. Transport of Glutarate, Extracellular, Antiport
   2-oxoglutarate [extracellular space] + glutarate [cytosol] <-> 2-oxoglutarate [cytosol] + glutarate [extracellular space]
   Genes: Slc22a8

741. Transport of Homovanillate by Oat3
   homovanillate [cytosol] + 2-oxoglutarate [extracellular space] <-> 2-oxoglutarate [cytosol] + homovanillate [extracellular space]
   Genes: Slc22a8

742. Major Facilitator(MFS) TCDB:2.A.1.13.1
   2-oxoglutarate [cytosol] + pyruvate [extracellular space] <-> pyruvate [cytosol] + 2-oxoglutarate [extracellular space]
   Genes: Slc16a1

743. Oxoglutarate active transport
   sodium [extracellular space] + 2-oxoglutarate [extracellular space] -> 2-oxoglutarate [cytosol] + sodium [cytosol]
   Genes: Slc25a19 or Slc25a21

744. 2-oxoglutarate/Acetate extracellular transport
   acetate [cytosol] + 2-oxoglutarate [extracellular space] <-> 2-oxoglutarate [cytosol] + acetate [extracellular space]
   Genes: Slc16a1

745. Active transport
   sodium [extracellular space] + acetate [extracellular space] -> acetate [cytosol] + sodium [cytosol]

746. Major Facilitator(MFS) TCDB:2.A.1.13.1
   acetate [cytosol] + pyruvate [extracellular space] <-> pyruvate [cytosol] + acetate [extracellular space]
   Genes: Slc16a1

747. Acetate/formate extracellular transport
   formate [cytosol] + acetate [extracellular space] <-> acetate [cytosol] + formate [extracellular space]
   Genes: Slc16a1

748. Acetate/Propionate extracellular transport
   acetate [extracellular space] + propionate (n-c3:0) [cytosol] <-> acetate [cytosol] + propionate (n-c3:0) [extracellular space]
   Genes: Slc16a1

749. Acetate/Lactate extracellular transport
   (s)-lactate [cytosol] + acetate [extracellular space] <-> acetate [cytosol] + (s)-lactate [extracellular space]
   Genes: Slc16a1

750. Acetate/Butyrate extracellular transport
   acetate [extracellular space] + butyrate (n-c4:0) [cytosol] <-> acetate [cytosol] + butyrate (n-c4:0) [extracellular space]
   Genes: Slc16a1

751. Acetate/retinoate extracellular transport
   acetate [extracellular space] + retinoate [cytosol] <-> acetate [cytosol] + retinoate [extracellular space]
   Genes: Slc16a1

752. Acetate/3-hydroxybutyrate extracellular transport
   acetate [extracellular space] + (r)-3-hydroxybutanoate [cytosol] <-> acetate [cytosol] + (r)-3-hydroxybutanoate [extracellular space]
   Genes: Slc16a1

753. Formate/3-hydroxybutyrate extracellular transport
   (r)-3-hydroxybutanoate [cytosol] + formate [extracellular space] <-> formate [cytosol] + (r)-3-hydroxybutanoate [extracellular space]
   Genes: Slc16a1

754. Major Facilitator(MFS) TCDB:2.A.1.13.1
   (r)-3-hydroxybutanoate [cytosol] + propionate (n-c3:0) [extracellular space] <-> (r)-3-hydroxybutanoate [extracellular space] + propionate (n-c3:0) [cytosol]
   Genes: Slc16a1

755. 3-hydroxybutyrate/Acetoacetate extracellular transport
   acetoacetate [extracellular space] + (r)-3-hydroxybutanoate [cytosol] <-> acetoacetate [cytosol] + (r)-3-hydroxybutanoate [extracellular space]
   Genes: Slc16a1

756. Acetoacetate/formate extracellular transport
   acetoacetate [cytosol] + formate [extracellular space] <-> formate [cytosol] + acetoacetate [extracellular space]
   Genes: Slc16a1

757. Acetoacetate/Pyruvate extracellular transport
   acetoacetate [cytosol] + propionate (n-c3:0) [extracellular space] <-> acetoacetate [extracellular space] + propionate (n-c3:0) [cytosol]
   Genes: Slc16a1

758. Acetoacetate/lactate extracellular transport
   acetoacetate [cytosol] + (s)-lactate [extracellular space] <-> (s)-lactate [cytosol] + acetoacetate [extracellular space]
   Genes: Slc16a1

759. Acetoacetate/retinoate extracellular transport
   acetoacetate [cytosol] + retinoate [extracellular space] <-> acetoacetate [extracellular space] + retinoate [cytosol]
   Genes: Slc16a1

760. 2-oxoglutarate/Acetoacetate extracellular transport
   acetoacetate [cytosol] + 2-oxoglutarate [extracellular space] <-> 2-oxoglutarate [cytosol] + acetoacetate [extracellular space]
   Genes: Slc16a1

761. Butyrate/Acetoacetate extracellular transport
   acetoacetate [extracellular space] + butyrate (n-c4:0) [cytosol] <-> acetoacetate [cytosol] + butyrate (n-c4:0) [extracellular space]
   Genes: Slc16a1

762. Butyrate transport via proton symport, reversible
   H+ [extracellular space] + butyrate (n-c4:0) [extracellular space] <-> H+ [cytosol] + butyrate (n-c4:0) [cytosol]
   Genes: Slc16a1

763. HMR_0155
   butyrate (n-c4:0) [extracellular space] <-> butyrate (n-c4:0) [cytosol]
   Genes: Slc27a6 or Fabp3 or Slc27a1 or Cd36 or Slc27a3 or LOC100754451 or Fabp1 or Fabp7 or Fabp5 or Slc27a4 or Fabp6 or Fabp4 or Fabp12 or Fabp9

764. Major Facilitator(MFS) TCDB:2.A.1.13.1
   butyrate (n-c4:0) [cytosol] + pyruvate [extracellular space] <-> pyruvate [cytosol] + butyrate (n-c4:0) [extracellular space]
   Genes: Slc16a1

765. 2-oxoglutarate/Butyrate extracellular transport
   2-oxoglutarate [extracellular space] + butyrate (n-c4:0) [cytosol] <-> 2-oxoglutarate [cytosol] + butyrate (n-c4:0) [extracellular space]
   Genes: Slc16a1

766. 2-oxoglutarate/Formate extracellular transport
   formate [cytosol] + 2-oxoglutarate [extracellular space] <-> 2-oxoglutarate [cytosol] + formate [extracellular space]
   Genes: Slc16a1

767. 2-oxoglutarate/Propionate extracellular transport
   2-oxoglutarate [extracellular space] + propionate (n-c3:0) [cytosol] <-> 2-oxoglutarate [cytosol] + propionate (n-c3:0) [extracellular space]
   Genes: Slc16a1

768. 2-oxoglutarate/Lactate extracellular transport
   (s)-lactate [cytosol] + 2-oxoglutarate [extracellular space] <-> 2-oxoglutarate [cytosol] + (s)-lactate [extracellular space]
   Genes: Slc16a1

769. 2-oxoglutarate/retinoate extracellular transport
   2-oxoglutarate [extracellular space] + retinoate [cytosol] <-> 2-oxoglutarate [cytosol] + retinoate [extracellular space]
   Genes: Slc16a1

770. Major Facilitator(MFS) TCDB:2.A.1.13.1
   retinoate [cytosol] + pyruvate [extracellular space] <-> pyruvate [cytosol] + retinoate [extracellular space]
   Genes: Slc16a1

771. Major Facilitator (Mfs) Tcdb:2.A.1.13.1
   formate [cytosol] + pyruvate [extracellular space] <-> pyruvate [cytosol] + formate [extracellular space]
   Genes: Slc16a1

772. Formate/Propionate extracellular transport
   formate [extracellular space] + propionate (n-c3:0) [cytosol] <-> formate [cytosol] + propionate (n-c3:0) [extracellular space]
   Genes: Slc16a1

773. Formate/Lactate extracellular transport
   (s)-lactate [cytosol] + formate [extracellular space] <-> formate [cytosol] + (s)-lactate [extracellular space]
   Genes: Slc16a1

774. Formate/Butyrate extracellular transport
   butyrate (n-c4:0) [cytosol] + formate [extracellular space] <-> formate [cytosol] + butyrate (n-c4:0) [extracellular space]
   Genes: Slc16a1

775. Major Facilitator(MFS) TCDB:2.A.1.13.1
   butyrate (n-c4:0) [cytosol] + propionate (n-c3:0) [extracellular space] <-> butyrate (n-c4:0) [extracellular space] + propionate (n-c3:0) [cytosol]
   Genes: Slc16a1

776. Butyrate/Acetoacetate extracellular transport
   (s)-lactate [extracellular space] + butyrate (n-c4:0) [cytosol] <-> (s)-lactate [cytosol] + butyrate (n-c4:0) [extracellular space]
   Genes: Slc16a1

777. Butyrate/retinoate extracellular transport
   butyrate (n-c4:0) [extracellular space] + retinoate [cytosol] <-> butyrate (n-c4:0) [cytosol] + retinoate [extracellular space]
   Genes: Slc16a1

778. Butyrate/3-hydroxybutyrate extracellular transport
   (r)-3-hydroxybutanoate [cytosol] + butyrate (n-c4:0) [extracellular space] <-> (r)-3-hydroxybutanoate [extracellular space] + butyrate (n-c4:0) [cytosol]
   Genes: Slc16a1

779. 3-hydroxybutyrate/lactate extracellular transport
   (s)-lactate [extracellular space] + (r)-3-hydroxybutanoate [cytosol] <-> (s)-lactate [cytosol] + (r)-3-hydroxybutanoate [extracellular space]
   Genes: Slc16a1

780. 3-hydroxybutyrate/retinoate extracellular transport
   (r)-3-hydroxybutanoate [cytosol] + retinoate [extracellular space] <-> (r)-3-hydroxybutanoate [extracellular space] + retinoate [cytosol]
   Genes: Slc16a1

781. Formate/retinoate extracellular transport
   formate [extracellular space] + retinoate [cytosol] <-> formate [cytosol] + retinoate [extracellular space]
   Genes: Slc16a1

782. Major Facilitator(MFS) TCDB:2.A.1.13.1
   retinoate [cytosol] + propionate (n-c3:0) [extracellular space] <-> propionate (n-c3:0) [cytosol] + retinoate [extracellular space]
   Genes: Slc16a1

783. Major Facilitator(MFS) TCDB:2.A.1.13.1
   propionate (n-c3:0) [cytosol] + pyruvate [extracellular space] <-> pyruvate [cytosol] + propionate (n-c3:0) [extracellular space]
   Genes: Slc16a1

784. Major Facilitator(MFS) TCDB:2.A.1.13.1
   (s)-lactate [cytosol] + propionate (n-c3:0) [extracellular space] <-> (s)-lactate [extracellular space] + propionate (n-c3:0) [cytosol]
   Genes: Slc16a1

785. Transport of 15-Keto-Prostaglandin F2A, Lactate Antiport
   15-keto-prostaglandin f2a [cytosol] + (s)-lactate [extracellular space] <-> (s)-lactate [cytosol] + 15-keto-prostaglandin f2a [extracellular space]
   Genes: Slc16a5

786. L-lactate reversible transport via proton symport
   H+ [extracellular space] + (s)-lactate [extracellular space] <-> H+ [cytosol] + (s)-lactate [cytosol]
   Genes: Slc16a7 or Slc16a8 or Slc16a1 or Slc16a3 or Bsg

787. Major Facilitator(MFS) TCDB:2.A.1.13.1
   (s)-lactate [cytosol] + pyruvate [extracellular space] <-> pyruvate [cytosol] + (s)-lactate [extracellular space]
   Genes: Slc16a1

788. Lactate/retinoate extracellular transport
   (s)-lactate [extracellular space] + retinoate [cytosol] <-> (s)-lactate [cytosol] + retinoate [extracellular space]
   Genes: Slc16a1

789. Organic anion transporter 5 Utilized transport
   prostaglandin a2 [extracellular space] <-> prostaglandin a2 [cytosol]
   Genes: LOC100758921

790. Organic anion transporter 5 Utilized transport
   prostaglandin-b1 [extracellular space] <-> prostaglandin-b1 [cytosol]
   Genes: LOC100758921

791. Organic anion transporter 5 Utilized transport
   prostaglandin e3 [extracellular space] <-> prostaglandin e3 [cytosol]
   Genes: LOC100758921

792. ribose transport via diffusion
   d-ribose [extracellular space] <-> d-ribose [cytosol]

793. Export Mediated by ATP Binding Cassette (ABC) Transporters
   atp c10h12n5o13p3 [cytosol] + h2o [cytosol] + sphingosine 1-phosphate [cytosol] -> H+ [cytosol] + phosphate [cytosol] + adp c10h12n5o10p2 [cytosol] + sphingosine 1-phosphate [extracellular space]
   Genes: Abcc1 or Abca1

794. sphingosine-1-phosphate transport
   sphingosine 1-phosphate [cytosol] <-> sphingosine 1-phosphate [extracellular space]
   Genes: Spns1 or Spns2 or Spns3

795. SameRxns050
   hypothiocyanite [cytosol] <-> hypothiocyanite [extracellular space]

796. SameRxns069
   hypochlorous acid [cytosol] <-> hypochlorous acid [extracellular space]

797. SameRxns117
   alloxan [cytosol] <-> alloxan [extracellular space]

798. SameRxns139
   spermidine dialdehyde [cytosol] <-> spermidine dialdehyde [extracellular space]

799. transport of taurine into the intestinal cells by beta transport system
   taurine c2h7no3s [extracellular space] + 2 sodium [extracellular space] + chloride [extracellular space] -> 2 sodium [cytosol] + chloride [cytosol] + taurine c2h7no3s [cytosol]
   Genes: Slc6a6

800. taurine transport (sodium symport) (2:1)
   taurine c2h7no3s [extracellular space] + 2 sodium [extracellular space] <-> 2 sodium [cytosol] + taurine c2h7no3s [cytosol]
   Genes: Slc6a6